genericHuman2 (SysBioChalmers/LiverCellMetabolismSimulation): Omega-6 fatty acid metabolism
Organism: Homo sapiens
61 reactions and 39 genes.

- H+ + linoleoyl-CoA + NADPH + O2 -> gamma-linolenoyl-CoA + 2 H2O + NADP+ in the cytosol. Linoleoyl Coenzyme A, Ferrocytochrome B5:Oxygen Oxidoreductase (6, 7 Cis-Dehydrogenating) (EC 1.14.19.3), encoded by FADS2 or FADS1 or FADS3.
- gamma-linolenoyl-CoA + malonyl-CoA -> 3-oxo-dihomo-gamma-linolenoyl-CoA + CO2 + CoA in the cytosol. HMR_2371 (EC 2.3.1.199), encoded by ELOVL5 or ELOVL1 or ELOVL4 or ELOVL3 or ELOVL7 or ELOVL6 or ELOVL2.
- 3-oxo-dihomo-gamma-linolenoyl-CoA + H+ + NADPH -> 3(S)-hydroxy-dihomo-gamma-linolenoyl-CoA + NADP+ in the cytosol. HMR 2374, no gene assigned.
- 3(S)-hydroxy-dihomo-gamma-linolenoyl-CoA -> H2O + trans-2-cis,cis,cis-8,11,14-eicosatetraenoyl-CoA in the cytosol. HMR 2376, no gene assigned.
- H+ + NADPH + trans-2-cis,cis,cis-8,11,14-eicosatetraenoyl-CoA -> dihomo-gamma-linolenoyl-CoA + NADP+ in the cytosol. HMR_2378 (EC 1.3.1.93), encoded by TECR or TECRL.
- dihomo-gamma-linolenoyl-CoA + H+ + NADPH + O2 -> arachidonyl-CoA + 2 H2O + NADP+ in the cytosol. HMR 2380 (EC 1.14.19.-), encoded by FADS2 or FADS1 or FADS3.
- arachidonyl-CoA + malonyl-CoA -> 3-oxo-docosa-7,10,13,16-all-cis-tetraenoyl-CoA + CO2 + CoA in the cytosol. HMR_2383 (EC 2.3.1.199), encoded by ELOVL5 or ELOVL1 or ELOVL4 or ELOVL3 or ELOVL7 or ELOVL6 or ELOVL2.
- 3-oxo-docosa-7,10,13,16-all-cis-tetraenoyl-CoA + H+ + NADPH -> 3(S)-hydroxy-docosa-7,10,13,16-all-cis-tetraenoyl-CoA + NADP+ in the cytosol. HMR_2387 (EC 1.1.1.330), encoded by HSD17B12.
- 3(S)-hydroxy-docosa-7,10,13,16-all-cis-tetraenoyl-CoA -> (2E,7Z,10Z,13Z,16Z)-docosapentaenoyl-CoA + H2O in the cytosol. HMR_2389 (EC 4.2.1.134), encoded by HACD3 or HIGD2A or HACD1 or HACD4 or HACD2.
- (2E,7Z,10Z,13Z,16Z)-docosapentaenoyl-CoA + H+ + NADPH -> (7Z,10Z,13Z,16Z)-docosatetraenoyl-CoA + NADP+ in the cytosol. HMR 2391, no gene assigned.
- (7Z,10Z,13Z,16Z)-docosatetraenoyl-CoA + H+ + NADPH + O2 -> (4Z,7Z,10Z,13Z,16Z)-docosapentaenoyl-CoA + 2 H2O + NADP+ in the cytosol. HMR 2393, no gene assigned.
- (7Z,10Z,13Z,16Z)-docosatetraenoyl-CoA + malonyl-CoA -> 3-oxo-tetracosa-9,12,15,18-all-cis-tetraenoyl-CoA + CO2 + CoA in the cytosol. Very-Long-Chain 3-Oxoacyl Coenzyme A Synthase (EC 2.3.1.199), encoded by ELOVL5 or ELOVL1 or ELOVL4 or ELOVL3 or ELOVL7 or ELOVL6 or ELOVL2.
- 3-oxo-tetracosa-9,12,15,18-all-cis-tetraenoyl-CoA + H+ + NADPH -> 3(S)-hydroxy-tetracosa-12,15,18,21-all-cis-tetraenoyl-CoA + NADP+ in the cytosol. HMR_2397 (EC 1.1.1.330), encoded by HSD17B12.
- 3(S)-hydroxy-tetracosa-12,15,18,21-all-cis-tetraenoyl-CoA -> 2-trans-9,12,15,18-all-cis-tetracosapentaenoyl-CoA + H2O in the cytosol. HMR_2399 (EC 4.2.1.134), encoded by HACD3 or HIGD2A or HACD1 or HACD4 or HACD2.
- 2-trans-9,12,15,18-all-cis-tetracosapentaenoyl-CoA + H+ + NADPH -> (9Z,12Z,15Z,18Z)-tetracosatetraenoyl-CoA + NADP+ in the cytosol. HMR_2401 (EC 1.3.1.93), encoded by TECR or TECRL.
- (9Z,12Z,15Z,18Z)-tetracosatetraenoyl-CoA + H+ + NADPH + O2 -> (6Z,9Z,12Z,15Z,18Z)-tetracosapentaenoyl-CoA + 2 H2O + NADP+ in the cytosol. HMR 2403, no gene assigned.
- dihomo-gamma-linolenoyl-CoA + malonyl-CoA -> 3-oxo-docosa-cis,cis,cis-10,13,16-trienoyl-CoA + CO2 + CoA in the cytosol. HMR_2415 (EC 2.3.1.199), encoded by ELOVL5 or ELOVL1 or ELOVL4 or ELOVL3 or ELOVL7 or ELOVL6 or ELOVL2.
- 3-oxo-docosa-cis,cis,cis-10,13,16-trienoyl-CoA + H+ + NADPH -> 3(S)-hydroxy-10,13,16-all-cis-docosatrienoyl-CoA + NADP+ in the cytosol. HMR_2417 (EC 1.1.1.330), encoded by HSD17B12.
- 3(S)-hydroxy-10,13,16-all-cis-docosatrienoyl-CoA -> H2O + trans,cis,cis,cis-2,10,13,16-docosatetraenoyl-CoA in the cytosol. HMR_2419 (EC 4.2.1.134), encoded by HACD3 or HIGD2A or HACD1 or HACD4 or HACD2.
- H+ + NADPH + trans,cis,cis,cis-2,10,13,16-docosatetraenoyl-CoA -> 10,13,16-docosatrienoyl-CoA + NADP+ in the cytosol. HMR_2421 (EC 1.3.1.93), encoded by TECR or TECRL.
- (6Z,9Z,12Z,15Z,18Z)-tetracosapentaenoyl-CoA + O2 -> H2O2 + trans-2-all-cis-6,9,12,15,18-tetracosahexaenoyl-CoA in the compartment p. HMR_2408 (EC 1.3.3.6), encoded by ACOX3 or ACOX1.
- H2O + trans-2-all-cis-6,9,12,15,18-tetracosahexaenoyl-CoA -> 3(S)-hydroxy-tetracosa-6,9,12,15,18-all-cis-pentaenoyl-CoA in the compartment p. HMR_2409 (EC 4.2.1.17), encoded by EHHADH.
- 3(S)-hydroxy-tetracosa-6,9,12,15,18-all-cis-pentaenoyl-CoA + NAD+ -> 3-oxo-all-cis-6,9,12,15,18-tetracosapentaenoyl-CoA + H+ + NADH in the compartment p. HMR_2410 (EC 1.1.1.35, 1.1.1.211), encoded by EHHADH or HSD17B4.
- 3-oxo-all-cis-6,9,12,15,18-tetracosapentaenoyl-CoA + CoA -> (4Z,7Z,10Z,13Z,16Z)-docosapentaenoyl-CoA + acetyl-CoA in the compartment p. HMR_2411 (EC 2.3.1.16), encoded by ACAA1 or MYO5B.
- (4Z,7Z,10Z)-hexadecatrienoyl-CoA + acetyl-CoA <-> 3-oxo-(6Z,9Z,12Z)-octadecatrienoyl-CoA + CoA in the compartment p. HMR_3469 (EC 2.3.1.16), encoded by ACAA1 or MYO5B.
- 3(S)-hydroxy-(6Z,9Z,12Z)-octadecatrienoyl-CoA + NAD+ <-> 3-oxo-(6Z,9Z,12Z)-octadecatrienoyl-CoA + H+ + NADH in the compartment p. HMR_3468 (EC 1.1.1.35, 1.1.1.211), encoded by EHHADH or HSD17B4.
- linoleoyl-CoA + malonyl-CoA -> 3-oxoeicosa-cis,cis-11,14-dienoyl-CoA + CO2 + CoA in the cytosol. HMR_2423 (EC 2.3.1.199), encoded by ELOVL5 or ELOVL1 or ELOVL4 or ELOVL3 or ELOVL7 or ELOVL6 or ELOVL2.
- 3-oxoeicosa-cis,cis-11,14-dienoyl-CoA + H+ + NADPH -> (3S)-hydroxy-eicosa-cis,cis-11,14-dienoyl-CoA + NADP+ in the cytosol. HMR_2426 (EC 1.1.1.330), encoded by HSD17B12.
- (3S)-hydroxy-eicosa-cis,cis-11,14-dienoyl-CoA -> H2O + trans,cis,cis-2,11,14-eicosatrienoyl-CoA in the cytosol. HMR_2428 (EC 4.2.1.134), encoded by HACD3 or HIGD2A or HACD1 or HACD4 or HACD2.
- H+ + NADPH + trans,cis,cis-2,11,14-eicosatrienoyl-CoA -> (11Z,14Z)-eicosadienoyl-CoA + NADP+ in the cytosol. HMR_2430 (EC 1.3.1.93), encoded by TECR or TECRL.
- (11Z,14Z)-eicosadienoyl-CoA + malonyl-CoA -> 3-oxodocasa-cis,cis-13,16-dienoyl-CoA + CO2 + CoA in the cytosol. Very-Long-Chain 3-Oxoacyl Coenzyme A Synthase (EC 2.3.1.199), encoded by ELOVL5 or ELOVL1 or ELOVL4 or ELOVL3 or ELOVL7 or ELOVL6 or ELOVL2.
- 3-oxodocasa-cis,cis-13,16-dienoyl-CoA + H+ + NADPH -> (3S)-hydroxy-docasa-cis,cis-13,16-dienoyl-CoA + NADP+ in the cytosol. Very-Long-Chain 3-Oxoacyl Coenzyme A Reductase (EC 1.1.1.330), encoded by HSD17B12.
- (3S)-hydroxy-docasa-cis,cis-13,16-dienoyl-CoA -> H2O + trans,cis,cis-2,13,16-docasatrienoyl-CoA in the cytosol. Very-Long-Chain (3R)-3-Hydroxyacyl Coenzyme A Dehydratase (EC 4.2.1.134), encoded by HACD3 or HIGD2A or HACD1 or HACD4 or HACD2.
- H+ + NADPH + trans,cis,cis-2,13,16-docasatrienoyl-CoA -> (13Z,16Z)-docosadienoyl-CoA + NADP+ in the cytosol. Very-Long-Chain Enoyl Coenzyme A Reductase (EC 1.3.1.93), encoded by TECR or TECRL.
- arachidonyl-CoA + FAD -> 2-trans-cis,cis,cis,cis-4,8,11,14-eicosapentaenoyl-CoA + FADH2 in the mitochondrion. HMR_3444 (EC 1.3.8.7, 1.3.8.8, 1.3.8.9, 1.3.99.-), encoded by ACADVL or ACADL or ACADM or ACAD9.
- 2-trans-cis,cis,cis,cis-4,8,11,14-eicosapentaenoyl-CoA -> trans-3-cis-5,8,11,14-eicosapentaenoyl-CoA in the mitochondrion. HMR_3445 (EC 5.3.3.8), encoded by ECI1 or ECI2. Closed in the default model.
- 2-trans-cis,cis,cis,cis-4,8,11,14-eicosapentaenoyl-CoA + H+ + NADPH -> NADP+ + trans-3-cis-8,11,14-eicosatetraenoyl-CoA in the mitochondrion. 2, 4-Dienoyl Coenzyme A Reductase (NADPH) (EC 1.3.1.34), encoded by DECR1 or DECR2.
- trans-3-cis-8,11,14-eicosatetraenoyl-CoA -> trans-2-cis,cis,cis-8,11,14-eicosatetraenoyl-CoA in the mitochondrion. Dodecenoyl Coenzyme A Isomerase (EC 5.3.3.8, 5.3.3.-), encoded by ECH1 or ECI1 or ECI2.
- H2O + trans-2-cis,cis,cis-8,11,14-eicosatetraenoyl-CoA -> 3(S)-hydroxy-dihomo-gamma-linolenoyl-CoA in the mitochondrion. Enoyl Coenzyme A Hydratase (EC 4.2.1.17), encoded by HADHA or ECHS1.
- 3(S)-hydroxy-dihomo-gamma-linolenoyl-CoA + NAD+ -> 3-oxo-dihomo-gamma-linolenoyl-CoA + H+ + NADH in the mitochondrion. 3-Hydroxyacyl Coenzyme A Dehydrogenase (EC 1.1.1.35, 1.1.1.211), encoded by HSD17B10 or HADHA or HADH.
- 3-oxo-dihomo-gamma-linolenoyl-CoA + CoA -> acetyl-CoA + gamma-linolenoyl-CoA in the mitochondrion. Acetyl Coenzyme A C-Acyltransferase (EC 2.3.1.16, 1.1.1.211), encoded by HADHA or HADHB or ACAA2.
- (4Z,7Z,10Z)-hexadecatrienoyl-CoA + acetyl-CoA <-> 3-oxo-(6Z,9Z,12Z)-octadecatrienoyl-CoA + CoA in the mitochondrion. Acetyl Coenzyme A C-Acyltransferase (EC 2.3.1.16, 1.1.1.211), encoded by HADHA or HADHB or ACAA2.
- 3(S)-hydroxy-(6Z,9Z,12Z)-octadecatrienoyl-CoA + NAD+ <-> 3-oxo-(6Z,9Z,12Z)-octadecatrienoyl-CoA + H+ + NADH in the mitochondrion. 3-Hydroxyacyl Coenzyme A Dehydrogenase (EC 1.1.1.35, 1.1.1.211), encoded by HSD17B10 or HADHA or HADH.
- FAD + gamma-linolenoyl-CoA -> (2E,6Z,9Z,12Z)-octadecatetraenoyl-CoA + FADH2 in the mitochondrion. Medium-Chain Acyl Coenzyme A Dehydrogenase (EC 1.3.8.7, 1.3.8.8, 1.3.8.9, 1.3.99.-), encoded by ACADVL or ACADL or ACADM or ACAD9.
- (2E,6Z,9Z,12Z)-octadecatetraenoyl-CoA + H2O -> 3(S)-hydroxy-(6Z,9Z,12Z)-octadecatrienoyl-CoA in the mitochondrion. Enoyl Coenzyme A Hydratase (EC 4.2.1.17), encoded by HADHA or ECHS1.
- dihomo-gamma-linolenoyl-CoA + FAD -> FADH2 + trans-2-cis,cis,cis-8,11,14-eicosatetraenoyl-CoA in the mitochondrion. Medium-Chain Acyl Coenzyme A Dehydrogenase (EC 1.3.8.7, 1.3.8.8, 1.3.8.9, 1.3.99.-), encoded by ACADVL or ACADL or ACADM or ACAD9.
- (4Z,7Z,10Z)-hexadecatrienoyl-CoA + O2 -> (2E,4Z,7Z,10Z)-hexadecatetraenoyl-CoA + H2O2 in the mitochondrion. Medium-Chain Acyl Coenzyme A Dehydrogenase (EC 1.3.8.7, 1.3.8.8, 1.3.8.9, 1.3.99.-), encoded by ACADVL or ACADL or ACADM or ACAD9.
- (2E,4Z,7Z,10Z)-hexadecatetraenoyl-CoA + H+ + NADPH <-> (3Z,7Z,10Z)-hexadecatrienoyl-CoA + NADP+ in the mitochondrion. 2, 4-Dienoyl Coenzyme A Reductase (NADPH) (EC 1.3.1.34), encoded by DECR1 or DECR2.
- (3Z,7Z,10Z)-hexadecatrienoyl-CoA -> trans,cis,cis-2,7,10-hexadecatrienoyl-CoA in the mitochondrion. HMR_3458 (EC 5.3.3.8), encoded by ECI1 or ECI2.
- arachidonyl-CoA + O2 -> 2-trans-cis,cis,cis,cis-4,8,11,14-eicosapentaenoyl-CoA + H2O2 in the compartment p. HMR_3459 (EC 1.3.3.6), encoded by ACOX3 or ACOX1.
- 2-trans-cis,cis,cis,cis-4,8,11,14-eicosapentaenoyl-CoA -> trans-3-cis-5,8,11,14-eicosapentaenoyl-CoA in the compartment p. HMR_3460 (EC 5.3.3.8), encoded by EHHADH or ECI1 or ECI2. Closed in the default model.
- 2-trans-cis,cis,cis,cis-4,8,11,14-eicosapentaenoyl-CoA + H+ + NADPH -> NADP+ + trans-3-cis-8,11,14-eicosatetraenoyl-CoA in the compartment p. HMR_3461 (EC 1.3.1.34), encoded by DECR1 or DECR2.
- trans-3-cis-8,11,14-eicosatetraenoyl-CoA -> trans-2-cis,cis,cis-8,11,14-eicosatetraenoyl-CoA in the compartment p. HMR_3462 (EC 5.3.3.8), encoded by EHHADH or ECI1 or ECI2.
- H2O + trans-2-cis,cis,cis-8,11,14-eicosatetraenoyl-CoA -> 3(S)-hydroxy-dihomo-gamma-linolenoyl-CoA in the compartment p. HMR_3463 (EC 4.2.1.17), encoded by EHHADH.
- 3(S)-hydroxy-dihomo-gamma-linolenoyl-CoA + NAD+ -> 3-oxo-dihomo-gamma-linolenoyl-CoA + H+ + NADH in the compartment p. HMR_3464 (EC 1.1.1.35, 1.1.1.211), encoded by EHHADH or HSD17B4.
- 3-oxo-dihomo-gamma-linolenoyl-CoA + CoA -> acetyl-CoA + gamma-linolenoyl-CoA in the compartment p. HMR_3465 (EC 2.3.1.16), encoded by ACAA1 or MYO5B.
- gamma-linolenoyl-CoA + O2 -> (2E,6Z,9Z,12Z)-octadecatetraenoyl-CoA + H2O2 in the compartment p. HMR_3466 (EC 1.3.3.6), encoded by ACOX3 or ACOX1.
- (2E,6Z,9Z,12Z)-octadecatetraenoyl-CoA + H2O -> 3(S)-hydroxy-(6Z,9Z,12Z)-octadecatrienoyl-CoA in the compartment p. HMR_3467 (EC 4.2.1.17), encoded by EHHADH.
- (4Z,7Z,10Z)-hexadecatrienoyl-CoA + O2 -> (2E,4Z,7Z,10Z)-hexadecatetraenoyl-CoA + H2O2 in the compartment p. HMR_3470 (EC 1.3.3.6), encoded by ACOX3 or ACOX1.
- (2E,4Z,7Z,10Z)-hexadecatetraenoyl-CoA + H+ + NADPH <-> (3Z,7Z,10Z)-hexadecatrienoyl-CoA + NADP+ in the compartment p. HMR_3471 (EC 1.3.1.34), encoded by DECR1 or DECR2.
- (3Z,7Z,10Z)-hexadecatrienoyl-CoA -> trans,cis,cis-2,7,10-hexadecatrienoyl-CoA in the compartment p. HMR_3472 (EC 5.3.3.8), encoded by EHHADH or ECI1 or ECI2.

Genes: FADS2, FADS1, FADS3, ELOVL5, ELOVL1, ELOVL4, ELOVL3, ELOVL7, ELOVL6, ELOVL2, TECR, TECRL, HSD17B12, HACD3, HIGD2A, HACD1, HACD4, HACD2, ACOX3, ACOX1, EHHADH, HSD17B4, ACAA1, MYO5B, ACADVL, ACADL, ACADM, ACAD9, ECI1, ECI2, DECR1, DECR2, ECH1, HADHA, ECHS1, HSD17B10, HADH, HADHB, ACAA2